Thiamine metabolism in Pseudomonas fluorescens
Subsystem of Pseudomonas_fluorescens_SBW25_SEED_model (auz107/DS_Lab), a genome-scale metabolic model of Pseudomonas fluorescens. It holds 6 reactions and 5 genes.
The model file names no subsystems; reactions are grouped by the subsystem or pathway that their identifiers have in BiGG, VMH, KEGG or MetaCyc, so a group may be only a fragment of its pathway.

1. 1-Deoxy-D-xylulose-5-phosphate pyruvate-lyase (carboxylating) (rxn03909_c0), EC 2.2.1.7
   Pyruvate + Glyceraldehyde3-phosphate + H+ => 1-deoxy-D-xylulose5-phosphate + CO2  (cytosol_0)
   Genes: kb|g.392.peg.5826

2. glycine oxidase (rxn07295_c0), EC 1.4.3.19
   Glycine => Iminoglycine + 3 H+  (cytosol_0)
   Genes: kb|g.392.peg.57

3. ATP:4-amino-5-hydroxymethyl-2-methylpyrimidine 5-phosphotransferase (rxn02484_c0), EC 2.7.1.49
   Toxopyrimidine + ATP <=> ADP + 4-Amino-5-phosphomethyl-2-methylpyrimidine  (cytosol_0)
   Genes: kb|g.392.peg.5046

4. ATP:4-amino-2-methyl-5-phosphomethylpyrimidine phosphotransferase (rxn03108_c0), EC 2.7.4.7
   ATP + 4-Amino-5-phosphomethyl-2-methylpyrimidine <=> ADP + 4-Amino-2-methyl-5-diphosphomethylpyrimidine  (cytosol_0)
   Genes: kb|g.392.peg.5046

5. 2-Methyl-4-amino-5-hydroxymethylpyrimidine-diphosphate:4-methyl-5- (rxn02305_c0), EC 2.5.1.3
   4-Methyl-5--2-phosphoethyl-thiazole + H+ + 4-Amino-2-methyl-5-diphosphomethylpyrimidine <=> PPi + Thiamine phosphate  (cytosol_0)
   Genes: kb|g.392.peg.5828

6. ATP:thiamin-phosphate phosphotransferase (rxn00438_c0), EC 2.7.4.16
   ATP + Thiamine phosphate <=> ADP + TPP  (cytosol_0)
   Genes: kb|g.392.peg.5071

Genes: kb|g.392.peg.5826, kb|g.392.peg.57, kb|g.392.peg.5046, kb|g.392.peg.5828, kb|g.392.peg.5071